89152.14 (emmamglass/ProbioticsAndWomensHealth): Reactions with no subsystem
Organism: Peptacetobacter hiranonis
81 reactions and 101 genes.
Gene identifiers with a prefix, such as dat:HRM2_26580, appear to be sequence matches in KEGG and can belong to other species.

reaction | equation | compartment | EC | gene rule | PMID
rxn35454_c: (FeFe)-hydrogenase | 2 Reducedferredoxin + 2 H+ ⇌ 2 Oxidizedferredoxin + H2 | cytosol | 1.12.7.2, 1.12.99.- | dat:HRM2_26580 or ctc:CTC_02417 | -
rxn31312_c: 2-oxoglutarate synthase | CO2 + H+ + Succinyl-CoA + Reducedferredoxin ⇌ CoA + 2-Oxoglutarate + Oxidizedferredoxin | cytosol | 1.2.7.3 | phx:KGNDJEFE_00335 or phx:KGNDJEFE_00338 or phx:KGNDJEFE_00336 or phx:KGNDJEFE_00337 | -
rxn41598_c | 12 Reduced-ferredoxins + 40 H2O + 40 ATP + N2 ⇌ 12 Oxidized-ferredoxins + 40 ADP + 40 Phosphate + 2 NH3 + 26 H+ + 3 H2 | cytosol | 1.18.6.2 | - | -
rxn15882_c: ATP:N-acetyl-D-glucosamine 1-phosphotransferase | N-Acetyl-beta-D-glucosamine + ATP ⇌ 2-acetamido-2-deoxy-1-O-phosphonato-alpha-D-glucopyranose + ADP + H+ | cytosol | 2.7.1.162 | rhk:Kim5_CH00029 or mro:MROS_1678 | -
rxn02875_c: N-Acetylmuramoyl-Ala amidohydrolase | N-Acetylmuramoyl-Ala + H2O ⇌ N-Acetyl-D-muramoate + L-Alanine | cytosol | 3.5.1.28 | cno:NT01CX_2157 or carg:RSJ17_10895 or cdrk:B9W14_18950 or ctet:BN906_02294 or ctyk:CTK_C04630 or bgy:BGLY_4203 or clj:CLJU_c05120 or bcy:Bcer98_3449 or soi:I872_06310 or cck:Ccar_14845 or phx:KGNDJEFE_00765 or dor:Desor_5313 or roc:HF520_02550 or ssa:SSA_0257 or phx:KGNDJEFE_01546 or phx:KGNDJEFE_00736 or jeo:JMA_28600 or cbz:Cbs_4699 or csq:CSCA_5254 or cpo:COPRO5265_1143 or cdc:CD196_2625 or pdc:CDIF630_03047 or phx:KGNDJEFE_01232 | -
protein_rxn: Protein biosynthesis | 0.05 L-Tryptophan + 0.5 L-Alanine + 0.25 L-Arginine + 0.5 L-Asparagine + 0.5 L-Aspartate + 0.05 L-Cysteine + 0.25 L-Glutamine + 0.5 L-Glutamate + 0.5 Glycine + 0.05 L-Histidine + 0.5 L-Isoleucine + 0.5 L-Leucine + 0.5 L-Lysine + 0.25 L-Methionine + 0.5 L-Phenylalanine + 0.25 L-Proline + 0.5 L-Serine + 0.5 L-Threonine + 0.25 L-Tyrosine + 0.5 L-Valine + H2O + 20 ATP → Protein biosynthesis + 20 ADP + 20 Phosphate | cytosol | - | - | -
biomass_GmNeg: Biomass Reaction | 0.4 Protein biosynthesis + 0.15 RNA transcription + 0.05 DNA replication + 0.05 Lipid + 0.2 Cofactor Pool + 20 H2O + 20 ATP → Biomass + 20 ADP + 20 Phosphate | cytosol | - | - | -
rxn31394_c: Udp Glucose Nad 6 Oxidoreductase | UDP-glucose + H2O + NAD → UDPglucuronate + NADH + 4 H+ | cytosol | - | lrm:LRC_01090 or phx:KGNDJEFE_00748 or apr:Apre_1256 | -
rxn04051_c: precorrin-6Y C5,15-methyltransferase (decarboxylating) | Cobalt-precorrin 6B + 2 S-Adenosyl-L-methionine ⇌ Cobalt-precorrin 8 + CO2 + 2 S-Adenosyl-homocysteine + H+ | cytosol | 2.1.1.132 | mif:Metin_0155 or mjh:JH146_1437 or phx:KGNDJEFE_00483 or phx:KGNDJEFE_00482 | -
rxn32605_c: dTDPglucose 4-epimerase | dTDPglucose ⇌ dTDP-galactose | cytosol | 5.1.3.2 | phx:KGNDJEFE_00802 | -
rxn35518_c: Aconitate Hydratase, Glyoxysome | Citrate ⇌ Isocitrate | cytosol | 4.2.1.3 | phx:KGNDJEFE_02030 | -
rxn14132_c: [enzyme]-S-sulfanylcysteine:tRNA-uridine sulfurtransferase(ATP-hydrolysing) | tRNA uridine + C15812 + ATP ⇌ tRNA containing s2U + C15811 + PPi + AMP | cytosol | 2.8.1.4 | rxy:Rxyl_1354 or phx:KGNDJEFE_01510 | -
rxn31792_c: (S)-2-Aceto-2-hydroxybutanoate pyruvate-lyase (carboxylating) | 2-Oxobutyrate + 2-Hydroxyethyl-ThPP ⇌ 2-Aceto-2-hydroxybutanoate + TPP | cytosol | 2.2.1.6 | phx:KGNDJEFE_02087 or phx:KGNDJEFE_02084 | -
rxn34626_c: (S)-2-Acetolactate pyruvate-lyase (carboxylating) | 2-Hydroxyethyl-ThPP + Pyruvate ⇌ TPP + (2S)-2-hydroxy-2-methyl-3-oxobutanoate | cytosol | 2.2.1.6 | phx:KGNDJEFE_02087 or phx:KGNDJEFE_02084 | -
rxn33391_c: 2-Acetolactate pyruvate-lyase (carboxylating) | Pyruvate + 2-Hydroxyethyl-ThPP ⇌ TPP + ALCTT | cytosol | 2.2.1.6 | phx:KGNDJEFE_02087 or phx:KGNDJEFE_02084 | -
rxn26310_c: Pled | 2 GTP ⇌ cdiGMP + 2 PPi + 2 H+ | cytosol | 2.7.7.65 | drm:Dred_1554 or dap:Dacet_1843 or kst:KSMBR1_1896 or ddf:DEFDS_0740 or csq:CSCA_1944 or paco:AACT_1468 or tjr:TherJR_1765 or ddf:DEFDS_0225 or arc:ABLL_1602 or pleo:OHA_1_00566 or mfz:AOB57_012800 or mmaz:MmTuc01_3093 or marn:LN42_03890 or afl:Aflv_1936 or mbu:Mbur_2108 | -
rxn30541_c: 3-Methyl-2-Oxobutanoate:Lipoamide Oxidoreductase(Decarboxylating And Acceptor-2-Methylpropanoylating) | 3-Methyl-2-oxobutanoate + Lipoamide + H+ → S-(2-Methylpropionyl)-dihydrolipoamide + CO2 | cytosol | 1.2.4.4 | vbs:EGM51_15505 | -
rxn31250_c: 2-oxoisovalerate dehydrogenase, putative / 3-methyl-2-oxobutanoate dehydrogenase, putative / branched-chain alpha-keto acid dehydrogenase E1 alpha subunit, putative | 2-Oxo-3-methylvalerate + H+ + Lipoamide ⇌ S-(2-Methylbutanoyl)-dihydrolipoamide + CO2 | cytosol | 1.2.4.4 | vbs:EGM51_15505 | -
rxn31408_c: Hydrogen Sulfide Nadp Oxidoreductase | H2S + 3 H2O + NADP ⇌ NADPH + 5 H+ + Sulfite | cytosol | - | msj:MSSAC_2450 | -
rxn33241_c: O3-Acetyl-L-serine acetate-lyase (adding hydrogen sulfide) | H2S2O3 + O-Acetyl-L-serine + trdrd ⇌ Acetate + H+ + Sulfite + L-Cysteine + trdox | cytosol | 2.5.1.47, 2.5.1.49 | phx:KGNDJEFE_02179 or pfla:Pflav_073950 or phx:KGNDJEFE_00192 | -
rxn32810_c: 3'(2'),5'-BISPHOSPHATE-NUCLEOTIDASE-RXN | Adenosine 3-5-bisphosphate + H2O → Phosphate + AMP | cytosol | 3.1.3.7 | phx:KGNDJEFE_01484 or oho:Oweho_1258 or dal:Dalk_2742 | -
rxn16221_c: CTP:tRNA cytidylyltransferase | tRNA with a 3' cytidine + CTP ⇌ tRNA with a 3' CC + PPi + H+ | cytosol | 2.7.7.72 | spoa:EQM13_13825 or phx:KGNDJEFE_01859 | -
rxn16223_c: ATP:tRNA adenylyltransferase | tRNA with a 3' CC + ATP ⇌ tRNA with a 3' CCA end + PPi + H+ | cytosol | 2.7.7.72 | spoa:EQM13_13825 or phx:KGNDJEFE_01859 | -
rxn06817_c: (5-L-Glutamyl)-Peptide:Se-Methylselenocysteine 5-Glutamyltransferase | Se-Methylselenocysteine + (5-L-Glutamyl)-peptide ⇌ 5-L-Glutamyl-Se-methylselenocysteine + Peptide | cytosol | 2.3.2.2 | phx:KGNDJEFE_01326 | -
rxn31675_c: gamma-glutamyltranspeptidase family protein | Leukotriene C4 + H2O ⇌ LTD4 + 2-Aminoglutaric acid | cytosol | 2.3.2.2 | phx:KGNDJEFE_01326 | -
rxn31443_c: Gamma Glutamyl Beta Aminopropiononitrile Amidohydrolase | 2-Aminoglutaric acid + H+ + L-3-Cyanoalanine → gamma-Glutamyl-3-aminopropiononitrile + H2O + CO2 | cytosol | - | phx:KGNDJEFE_01326 | -
rxn28381_c: Histidinol dehydrogenase | H2O + 2 NAD + L-Histidinol ⇌ 2 NADH + 3 H+ + L-Histidine | cytosol | 1.1.1.23 | bcv:Bcav_2396 | -
rxn03094_c: Glycodeoxycholate amidohydrolase | Glycodeoxycholate + H2O ⇌ Deoxycholate + Glycine | cytosol | 3.5.1.24 | phx:KGNDJEFE_01093 | -
rxn03095_c: Taurodeoxycholate amidohydrolase | Taurodeoxycholate + H2O ⇌ Taurine + Deoxycholate | cytosol | 3.5.1.24 | phx:KGNDJEFE_01093 | -
rxn11663_c: 4-(phosphonooxy)threonine:NAD oxidoreductase | NAD + 4-(Phosphonooxy)-threonine → NADH + CO2 + 3-Amino-2-oxopropyl phosphate | cytosol | 1.1.1.262 | rhj:HZY79_12550 | -
rxn16485_c: UDP-glucose:ditrans,octacis-undecaprenyl-phosphate glucose phosphotransferase | (2Z,6Z,10Z,14Z,18Z,22Z,26Z,30Z,34E,38E)-3,7,11,15,19,23,27,31,35,39,43-undecamethyltetratetraconta-2,6,10,14,18,22,26,30,34,38,42-undecaen-1-yl phosphate + UDP-glucose ⇌ alpha-D-Glucopyranosyl-diphospho-ditrans,octacis-undecaprenol + UMP | cytosol | 2.7.8.31 | pbor:BSF38_00473 | -
rxn01684_c: Purine-Nucleoside:Phosphate Ribosyltransferase | Purine + Ribose 1-phosphate → Nebularine + Phosphate | cytosol | 2.4.2.1 | phx:KGNDJEFE_01703 | -
rxn31437_c: Nicotinate Nucleotide Pyrophosphate Phosphoribosyltransferase Carboxylating | 3 Quinolinate + H+ + 5 PRPP → 6 PPi + 13 CO + 3 Nicotinate ribonucleotide | cytosol | - | phx:KGNDJEFE_01785 | -
rxn06522_c: Monocarboxylic acid amide amidohydrolase | Monocarboxylic acid amide + H2O ⇌ NH3 + Carboxylic acid | cytosol | 3.5.1.4 | lagg:B0E33_10030 or vei:Veis_0353 | -
rxn06485_c: tRNA-guanine:queuine tRNA-ribosyltransferase | Base Q + tRNA guanine ⇌ tRNA queuine + Guanine | cytosol | 2.4.2.29 | psf:PSE_3210 or phx:KGNDJEFE_00687 | -
rxn03264_c: Atp:L-Selenomethione S-Adenosyltransferase | H2O + ATP + Selenomethionine ⇌ Se-Adenosylselenomethionine + Phosphate + PPi + H+ | cytosol | 2.5.1.6 | phx:KGNDJEFE_00349 | -
rxn03282_c: rxn03282 | 5beta-Cholestane-3alpha,7alpha,26-triol + NAD ⇌ 3alpha,7alpha-Dihydroxy-5beta-cholestan-26-al + NADH + H+ | cytosol | 1.1.1.1 | toc:Toce_0214 | -
rxn33557_c: 3alpha,7alpha-Dihydroxy-5beta-cholestan-26-al:NAD+ oxidoreductase | H2O + NAD + 3alpha,7alpha-Dihydroxy-5beta-cholestan-26-al ⇌ 3alpha,7alpha-Dihydroxy-5beta-cholestanate + NADH + 2 H+ | cytosol | 1.2.1.3 | phx:KGNDJEFE_01720 | -
rxn05048_c: deoxycholoyl-CoA hydrolase | Deoxycholoyl-CoA + H2O → CoA + H+ + Deoxycholate | cytosol | 3.1.2.26 | ag:AAC45415 | -
rxn06429_c: NADH:(quinone-acceptor) oxidoreductase | Vitamin K + NADH + H+ ⇌ Reduced Vitamin K + NAD | cytosol | 1.6.5.2 | dwd:DSCW_49790 or ahh:RY45_18395 | -
rxn32425_c: Cyanoglycoside glucohydrolase | Cyanoglycoside + H2O ⇌ Cyanohydrin + D-Glucose | cytosol | 3.2.1.21 | now:GBF35_11770 | -
rxn31397_c: Methanol Hydrogen Peroxide Oxidoreductase | Methanol + H2O2 → Formaldehyde + 2 H2O | cytosol | 1.11.1.21, 1.11.1.6, 1.11.1.7 | rsa:RSal33209_0845 | -
rxn32956_c: 2-Propyn-1-al:NAD+ oxidoreductase | 2-Propyn-1-al + H2O + NAD ⇌ Propynoate + NADH + 2 H+ | cytosol | 1.2.1.3 | phx:KGNDJEFE_01720 | -
rxn15833_c: 2-dehydro-L-idonate:NADP+ 5-oxidoreductase | 2-Dehydro-D-galactonate + NADP ⇌ 2,5-diketo-D-gluconate + NADPH + H+ | cytosol | 1.1.1.274 | bpt:Bpet2625 or ccb:Clocel_1467 | -
rxn06425_c: Diphthine:ammonia ligase (ADP-forming) | Diphthine + ATP + NH3 ⇌ Diphthamide + ADP + Phosphate + H+ | cytosol | 6.3.1.14, 6.3.2.22 | phx:KGNDJEFE_01729 | -
rxn33497_c: Fructokinase | ATP + D-Fructose ⇌ ADP + H+ + D-fructose-6-phosphate | cytosol | 2.7.1.1, 2.7.1.4 | phx:KGNDJEFE_00811 | -
rxn11347_c: Aminotransferase | L-Methionine + 3MOP ⇌ L-Isoleucine + 4-methylthio 2-oxobutyrate | cytosol | - | - | -
rxn18910_c: Sodium Pump | H2O [extracellular] + 2 K+ [extracellular] + 3 Na+ [extracellular] + ATP [cytosol] ⇌ 2 K+ [cytosol] + 3 Na+ [cytosol] + ADP [cytosol] + Phosphate [cytosol] + H+ [cytosol] | several | 3.6.3.9, 7.2.2.l | - | -
rxn10213_c: stearoyl-1-acylglycerol-3-phosphate O-acyltransferase | strcoa + 1-octadecanoyl-sn-glycerol 3-phosphate + H+ ⇌ 1,2-dioctadecanoyl-sn-glycerol 3-phosphate + CoA | cytosol | 2.3.1.51 | - | -
rxn08224_c: cardiolipin hydrolase (periplasm, n-C18:0) | cardiolipin tetraoctadecanoyl + H2O ⇌ 1,2-dioctadecanoyl-sn-glycerol 3-phosphate + Phosphatidylglycerol dioctadecanoyl | cytosol | - | - | -
rxn08231_c: cardiolipin synthase (periplasmic, n-C18:0) | 2 Phosphatidylglycerol dioctadecanoyl ⇌ cardiolipin tetraoctadecanoyl + Glycerol | cytosol | - | - | -
lipid_rxn: Lipid composition | 0.005 Phosphatidylglycerophosphate dihexadecanoyl + 0.005 Diglucosyl-1,2 dipalmitoylglycerol + 0.005 Phosphatidylglycerophosphate ditetradecanoyl + 0.005 Phosphatidylglycerol dioctadecanoyl + 0.005 Diglucosyl-1,2 dimyristoylglycerol + 0.005 Monoglucosyl-1,2 dipalmitoylglycerol + 0.005 Monoglucosyl-1,2 dimyristoylglycerol → Lipid | cytosol | - | - | -
rxn10281_c: myristoyl-UDP-glucosyltransferase (monoglucosyl) | 1,2-Diacyl-sn-glycerol ditetradecanoyl + UDP-glucose ⇌ Monoglucosyl-1,2 dimyristoylglycerol + UDP | cytosol | - | - | -
rxn10272_c: myristoyl-UDP-glucosyltransferase (diglucosyl) | UDP-glucose + Monoglucosyl-1,2 dimyristoylglycerol ⇌ Diglucosyl-1,2 dimyristoylglycerol + UDP | cytosol | - | - | -
rxn34879_c: diacylglycerol kinase (n-C16:0) | 1,2-Diacyl-sn-glycerol dihexadecanoyl + ATP ⇌ 1,2-dihexadecanoyl-sn-glycerol 3-phosphate + ADP | cytosol | 2.7.1.107 | - | -
rxn09126_c: Phospholipase A1 (phosphatidate, n-C16:0) (periplasm) | H2O + 1,2-dihexadecanoyl-sn-glycerol 3-phosphate ⇌ 2-hexadecanoyl-sn-glycerol 3-phosphate + H+ + Palmitate | cytosol | 3.1.1.32 | - | -
rxn08820_c: Lysophospholipase L2 (2-acylglycerophosphotidate, n-C16:0) | H2O + 2-hexadecanoyl-sn-glycerol 3-phosphate ⇌ 2 H+ + Glycerol-3-phosphate + Palmitate | cytosol | 3.1.1.5 | - | -
rxn09109_c: Phosphatidylglycerol synthase (n-C14:0) | CDP-1,2-ditetradecanoylglycerol + Glycerol-3-phosphate ⇌ Phosphatidylglycerophosphate ditetradecanoyl + CMP | cytosol | 2.7.8.5 | - | -
rxn08818_c: Lysophospholipase L2 (2-acylglycerophosphotidate, n-C14:0) | 2-tetradecanoyl-sn-glycerol 3-phosphate + H2O ⇌ 2 H+ + Glycerol-3-phosphate + Myristic acid | cytosol | 3.1.1.5 | - | -
rxn09111_c: Phosphatidylglycerol synthase (n-C16:0) | Glycerol-3-phosphate + CDP-1,2-dihexadecanoylglycerol ⇌ CMP + Phosphatidylglycerophosphate dihexadecanoyl | cytosol | 2.7.8.5 | - | -
rxn09124_c: Phospholipase A1 (phosphatidate, n-C14:0) (periplasm) | H2O + 1,2-ditetradecanoyl-sn-glycerol 3-phosphate ⇌ H+ + Myristic acid + 2-tetradecanoyl-sn-glycerol 3-phosphate | cytosol | 3.1.1.32 | - | -
rxn08202_c: CDP-Diacylglycerol pyrophostatase (n-C16:0) | CDP-1,2-dihexadecanoylglycerol + H2O ⇌ CMP + H+ + 1,2-dihexadecanoyl-sn-glycerol 3-phosphate | cytosol | 3.6.1.26 | - | -
rxn28460_c: Protoporphyrinogen oxidase | 3 O2 + 6 H+ + ProtoporphyrinogenIX ⇌ 6 H2O + Protoporphyrin | cytosol | 1.3.3.4 | - | -
rxn13893_c: protoporphyrinogen oxidase anaerobic | ProtoporphyrinogenIX ⇌ 6 H+ + Protoporphyrin | cytosol | - | - | -
rna_rxn: RNA transcription | 0.5 CTP + 0.5 UTP + 2 ATP + 0.5 GTP + H2O → RNA transcription + 2 ADP + 2 Phosphate + PPi | cytosol | - | - | -
rxn08295_c: diacylglycerol kinase (n-C14:0) | ATP + 1,2-Diacyl-sn-glycerol ditetradecanoyl ⇌ 1,2-ditetradecanoyl-sn-glycerol 3-phosphate + ADP | cytosol | 2.7.1.107 | - | -
rxn08200_c: CDP-Diacylglycerol pyrophostatase (n-C14:0) | CDP-1,2-ditetradecanoylglycerol + H2O ⇌ CMP + H+ + 1,2-ditetradecanoyl-sn-glycerol 3-phosphate | cytosol | 3.6.1.26 | - | -
rxn10280_c: palmitoyl-UDP-glucosyltransferase (monoglucosyl) | UDP-glucose + 1,2-Diacyl-sn-glycerol dihexadecanoyl ⇌ Monoglucosyl-1,2 dipalmitoylglycerol + UDP | cytosol | - | - | -
rxn10271_c: palmitoyl-UDP-glucosyltransferase (diglucosyl) | UDP-glucose + Monoglucosyl-1,2 dipalmitoylglycerol ⇌ UDP + Diglucosyl-1,2 dipalmitoylglycerol | cytosol | - | - | -
rxn09458_c: stearoyl-CoA desaturase (n-C18:0CoA -> n-C18:1CoA) | NADPH + O2 + 2 H+ + strcoa ⇌ Octadecenoyl-CoA + 2 H2O + NADP | cytosol | - | - | -
rxn09467_c: Fatty acid oxidation (double bond on odd num. carbon), peroxisomal | 8 H2O + 8 NAD + 7 O2 + 8 CoA + Octadecenoyl-CoA ⇌ 8 NADH + 9 Acetyl-CoA + 7 H2O2 + 9 H+ | cytosol | - | - | -
rxn34705_c: Acetyl-Coa Carboxylase (Biotin-Dependent) | Acetyl-CoA + Carboxybiotin-carboxyl-carrier protein ⇌ Malonyl-CoA + Holo-[carboxylase] | cytosol | 6.4.1.2 | phx:KGNDJEFE_01189 or phx:KGNDJEFE_01190 | -
rxn34708_c: biotin carboxylase | Holo-[carboxylase] + ATP + H2CO3 ⇌ Carboxybiotin-carboxyl-carrier protein + ADP + Phosphate + H+ | cytosol | 6.3.4.14 | phx:KGNDJEFE_01191 | -
rxn10105_c: Fatty acid oxidation (tetradecanoate) | 6 NADH + PPi + AMP + 7 Acetyl-CoA + 7 H+ + 6 FADH2 → Myristic acid + 6 H2O + ATP + 6 NAD + 7 CoA + 6 FAD | cytosol | - | - | -
rxn10104_c: Fatty acid oxidation (n-C16:0) | 7 NADH + PPi + AMP + 8 Acetyl-CoA + 8 H+ + 7 FADH2 → 7 H2O + ATP + 7 NAD + 8 CoA + 7 FAD + Palmitate | cytosol | - | - | -
cofactor_rxn: Cofactor Pool | 0.005 BIOT + 0.005 PAN + 0.005 Pyridoxol + 0.005 Folate + 0.005 Nicotinamide + 0.005 ABEE + 0.005 Riboflavin + 0.005 Thiamin + 0.005 Co2+ + 0.005 Mn2+ + 0.005 Mg + 0.005 Na+ + 0.005 Ca2+ + 0.005 Fe2+ + 0.005 K+ + 0.005 Cl- + 0.005 Acetyl-CoA + 0.0005 CoA + 0.0005 FAD + 0.005 NAD + 0.005 NADH + 0.005 NADP + 0.005 NADPH + 0.005 ATP + 0.005 ADP + 0.5 Phosphate + 0.005 PPi + 0.005 GTP + 0.005 GDP → Cofactor Pool | cytosol | - | - | -
rxn11258_c: para-aminobenzoate synthetase component II | L-Glutamine + Chorismate → Pyruvate + L-Glutamate + H+ + ABEE | cytosol | - | - | -
rxn06418_c: Hydrogen selenide:NADP+ oxidoreductase | 3 H2O + 3 NADPH + Selenide ⇌ 3 NADP + 10 H+ + Selenite | cytosol | 1.8.1.2 | - | -
rxn13994_c: AMP,sulfite:(acceptor) oxidoreductase | AMP + 2 Cytochrome c3+ + Selenite ⇌ 2 Cytochrome c2+ + Adenylylselenate | cytosol | 1.8.99.2 | rob:CK5_24520 | -
rxn03372_c: ATP:adenylylsulfate 3'-phosphotransferase | Adenylylselenate + ATP ⇌ 3'-Phosphoadenylylselenate + ADP + H+ | cytosol | 2.7.1.25 | gba:J421_6045 or brk:CWS35_01960 or cfus:CYFUS_006199 or rpx:Rpdx1_0803 or kna:B0W47_02390 | -
dna_rxn: DNA replication | dATP + 0.5 dCTP + TTP + 0.5 dGTP + 4 ATP + H2O → DNA replication + 4 ADP + 4 Phosphate + PPi | cytosol | - | - | -

Genes: dat:HRM2_26580, ctc:CTC_02417, rhk:Kim5_CH00029, mro:MROS_1678, cno:NT01CX_2157, carg:RSJ17_10895, cdrk:B9W14_18950, ctet:BN906_02294, ctyk:CTK_C04630, bgy:BGLY_4203, clj:CLJU_c05120, bcy:Bcer98_3449, soi:I872_06310, cck:Ccar_14845, phx:KGNDJEFE_00765, dor:Desor_5313, roc:HF520_02550, ssa:SSA_0257, phx:KGNDJEFE_01546, phx:KGNDJEFE_00736, jeo:JMA_28600, cbz:Cbs_4699, csq:CSCA_5254, cpo:COPRO5265_1143, cdc:CD196_2625, pdc:CDIF630_03047, phx:KGNDJEFE_01232, lrm:LRC_01090, phx:KGNDJEFE_00748, apr:Apre_1256, mif:Metin_0155, mjh:JH146_1437, phx:KGNDJEFE_00483, phx:KGNDJEFE_00482, phx:KGNDJEFE_00802, phx:KGNDJEFE_02030, gba:J421_6045, brk:CWS35_01960, cfus:CYFUS_006199, rpx:Rpdx1_0803, kna:B0W47_02390, rxy:Rxyl_1354, phx:KGNDJEFE_01510, phx:KGNDJEFE_02087, phx:KGNDJEFE_02084, drm:Dred_1554, dap:Dacet_1843, kst:KSMBR1_1896, ddf:DEFDS_0740, csq:CSCA_1944, paco:AACT_1468, tjr:TherJR_1765, ddf:DEFDS_0225, arc:ABLL_1602, pleo:OHA_1_00566, mfz:AOB57_012800, mmaz:MmTuc01_3093, marn:LN42_03890, afl:Aflv_1936, mbu:Mbur_2108, vbs:EGM51_15505, msj:MSSAC_2450, phx:KGNDJEFE_01484, oho:Oweho_1258, dal:Dalk_2742, spoa:EQM13_13825, phx:KGNDJEFE_01859, phx:KGNDJEFE_01326, bcv:Bcav_2396, phx:KGNDJEFE_01093, rhj:HZY79_12550, phx:KGNDJEFE_00335, phx:KGNDJEFE_00338, phx:KGNDJEFE_00336, phx:KGNDJEFE_00337, pbor:BSF38_00473, phx:KGNDJEFE_01191, rob:CK5_24520, phx:KGNDJEFE_01703, phx:KGNDJEFE_02179, pfla:Pflav_073950, phx:KGNDJEFE_00192, phx:KGNDJEFE_01785, phx:KGNDJEFE_01189, phx:KGNDJEFE_01190, lagg:B0E33_10030, vei:Veis_0353, psf:PSE_3210, phx:KGNDJEFE_00687, phx:KGNDJEFE_00349, toc:Toce_0214, ag:AAC45415, dwd:DSCW_49790, ahh:RY45_18395, now:GBF35_11770, rsa:RSal33209_0845, phx:KGNDJEFE_01720, bpt:Bpet2625, ccb:Clocel_1467, phx:KGNDJEFE_01729, phx:KGNDJEFE_00811